Reactions with no subsystem in Peribacillus simplex (part 2 of 2)
Subsystem of KBase model GCF_001578185.1, a genome-scale metabolic model of Peribacillus simplex. It holds 282 reactions and 264 genes.

139. aminopeptidase (rxn12637_c0), EC 3.4.13.18
   H2O + gly-asp-L ⇌ Glycine + L-Aspartate  (cytosol)
   Genes: (UP17_RS02705 and UP17_RS21310 and UP17_RS19780 and UP17_RS11785) or UP17_RS22955 or UP17_RS16175 or (UP17_RS05185 and UP17_RS01785)

140. Gly-Phe aminopeptidase (rxn12846_c0), EC 3.4.11.2
   H2O + Gly-Phe ⇌ Glycine + L-Phenylalanine  (cytosol)
   Genes: (UP17_RS11785 and UP17_RS02705 and UP17_RS19780 and UP17_RS21310) or UP17_RS22955 or UP17_RS16175 or (UP17_RS05185 and UP17_RS01785)

141. aminopeptidase (rxn12641_c0), EC 3.4.13.18
   H2O + L-alanylglycine ⇌ Glycine + L-Alanine  (cytosol)
   Genes: (UP17_RS11785 and UP17_RS02705 and UP17_RS19780 and UP17_RS21310) or UP17_RS22955 or UP17_RS16175 or (UP17_RS05185 and UP17_RS01785)

142. Gly-Try aminopeptidase (rxn12847_c0), EC 3.4.11.2
   H2O + Gly-Tyr ⇌ Glycine + L-Tyrosine  (cytosol)
   Genes: (UP17_RS02705 and UP17_RS21310 and UP17_RS19780 and UP17_RS11785) or UP17_RS22955 or UP17_RS16175 or (UP17_RS05185 and UP17_RS01785)

143. aminopeptidase (rxn12646_c0), EC 3.4.13.18
   H2O + Gly-Gln ⇌ Glycine + L-Glutamine  (cytosol)
   Genes: (UP17_RS02705 and UP17_RS21310 and UP17_RS19780 and UP17_RS11785) or UP17_RS22955 or UP17_RS16175 or (UP17_RS05185 and UP17_RS01785)

144. Gly-Cys aminopeptidase (rxn12844_c0), EC 3.4.11.2
   H2O + Gly-Cys ⇌ Glycine + L-Cysteine  (cytosol)
   Genes: (UP17_RS02705 and UP17_RS21310 and UP17_RS19780 and UP17_RS11785) or UP17_RS22955 or UP17_RS16175 or (UP17_RS05185 and UP17_RS01785)

145. methionyl aminopeptidase (rxn12634_c0)
   H2O + gly-glu-L ⇌ L-Glutamate + Glycine  (cytosol)
   Genes: (UP17_RS11785 and UP17_RS02705 and UP17_RS19780 and UP17_RS21310) or UP17_RS22955 or UP17_RS16175 or (UP17_RS05185 and UP17_RS01785)

146. 10-Formyltetrahydrofolate:L-glutamate ligase (ADP-forming) (rxn01210_c0), EC 6.3.2.12, 6.3.2.17
   ATP + L-Glutamate + 10-Formyltetrahydrofolate → ADP + Phosphate + H+ + 10-Formyl-THF-L-glutamate  (cytosol)
   Genes: UP17_RS17610
   KEGG R01654

147. methionyl aminopeptidase (rxn12640_c0)
   H2O + ala-L-glu-L ⇌ L-Glutamate + L-Alanine  (cytosol)
   Genes: (UP17_RS02705 and UP17_RS21310 and UP17_RS19780 and UP17_RS11785) or UP17_RS22955 or UP17_RS16175 or (UP17_RS05185 and UP17_RS01785)

148. 4-Hydroxy-L-glutamate:2-oxoglutarate aminotransferase (rxn02339_c0), EC 2.6.1.23
   2-Oxoglutarate + 4-Hydroxy-L-glutamate ⇌ L-Glutamate + 4-Hydroxy-2-oxoglutarate  (cytosol)
   Genes: UP17_RS15255 and UP17_RS22810 and UP17_RS20900 and UP17_RS22365 and UP17_RS19980 and UP17_RS23980 and UP17_RS20575 and UP17_RS25230 and UP17_RS03605
   KEGG R03266

149. gamma-glutamyltranspeptidase family protein (rxn02792_c0), EC 2.3.2.2
   L-Glutamate + H+ + L-3-Cyanoalanine → H2O + CO2 + gamma-Glutamyl-3-aminopropiononitrile  (cytosol)
   Genes: UP17_RS18950 and UP17_RS14415 and UP17_RS10025

150. methionyl aminopeptidase (rxn12644_c0)
   H2O + ala-L-Thr-L ⇌ L-Alanine + L-Threonine  (cytosol)
   Genes: (UP17_RS02705 and UP17_RS21310 and UP17_RS19780 and UP17_RS11785) or UP17_RS22955 or UP17_RS16175 or (UP17_RS05185 and UP17_RS01785)

151. aminopeptidase (rxn12639_c0), EC 3.4.13.18
   H2O + Ala-Gln ⇌ L-Alanine + L-Glutamine  (cytosol)
   Genes: (UP17_RS02705 and UP17_RS21310 and UP17_RS19780 and UP17_RS11785) or UP17_RS22955 or UP17_RS16175 or (UP17_RS05185 and UP17_RS01785)

152. aminopeptidase (rxn12633_c0), EC 3.4.13.18
   H2O + ala-L-asp-L ⇌ L-Alanine + L-Aspartate  (cytosol)
   Genes: (UP17_RS11785 and UP17_RS02705 and UP17_RS19780 and UP17_RS21310) or UP17_RS22955 or UP17_RS16175 or (UP17_RS05185 and UP17_RS01785)

153. aminopeptidase (rxn12642_c0), EC 3.4.13.18
   H2O + Ala-His ⇌ L-Alanine + L-Histidine  (cytosol)
   Genes: (UP17_RS11785 and UP17_RS02705 and UP17_RS19780 and UP17_RS21310) or UP17_RS22955 or UP17_RS16175 or (UP17_RS05185 and UP17_RS01785)

154. methionyl aminopeptidase (rxn12636_c0)
   H2O + H+ + met-L-ala-L ⇌ L-Alanine + L-Methionine  (cytosol)
   Genes: (UP17_RS02705 and UP17_RS21310 and UP17_RS19780 and UP17_RS11785) or UP17_RS22955 or UP17_RS16175 or (UP17_RS05185 and UP17_RS01785)

155. aminopeptidase (rxn12635_c0), EC 3.4.13.18
   H2O + Gly-Met ⇌ Glycine + L-Methionine  (cytosol)
   Genes: (UP17_RS11785 and UP17_RS02705 and UP17_RS19780 and UP17_RS21310) or UP17_RS22955 or UP17_RS16175 or (UP17_RS05185 and UP17_RS01785)

156. Gly-Leu aminopeptidase (rxn12845_c0), EC 3.4.11.2
   H2O + Gly-Leu ⇌ Glycine + L-Leucine  (cytosol)
   Genes: (UP17_RS11785 and UP17_RS02705 and UP17_RS19780 and UP17_RS21310) or UP17_RS22955 or UP17_RS16175 or (UP17_RS05185 and UP17_RS01785)

157. methionyl aminopeptidase (rxn12645_c0)
   H2O + gly-asn-L ⇌ Glycine + L-Asparagine  (cytosol)
   Genes: (UP17_RS02705 and UP17_RS21310 and UP17_RS19780 and UP17_RS11785) or UP17_RS22955 or UP17_RS16175 or (UP17_RS05185 and UP17_RS01785)

158. anteisopentadecanoyl-UDP-glucosyltransferase (monoglucosyl) (rxn10287_c0)
   UDP-glucose + 1,2-Dianteisopentadecanoyl-sn-glycerol ⇌ UDP + Monoglucosyl-1,2 dianteisopentadecanoylglycerol  (cytosol)
   Genes: UP17_RS21765

159. anteisopentadecanoyl-UDP-glucosyltransferase (diglucosyl) (rxn10278_c0)
   UDP-glucose + Monoglucosyl-1,2 dianteisopentadecanoylglycerol ⇌ UDP + Diglucosyl-1,2 dianteisopentadecanoylglycerol  (cytosol)
   Genes: UP17_RS21765

160. anteisopentadecanoyl-lipoteichoic acid synthesis (n=24), linked, unsubstituted (rxn10296_c0), EC 2.7.8.12
   24 CDPglycerol + Diglucosyl-1,2 dianteisopentadecanoylglycerol ⇌ 24 CMP + 24 H+ + Anteisopentadecanoyllipoteichoic acid (n=24), linked, unsubstituted  (cytosol)
   Genes: UP17_RS23875 and UP17_RS23885 and UP17_RS05360

161. anteisopentadecanoyl-lipoteichoic acid synthesis (n=24), linked, N-acetylglucosamine substituted (rxn10314_c0), EC 2.7.8.-
   24 UDP-N-acetylglucosamine + Anteisopentadecanoyllipoteichoic acid (n=24), linked, unsubstituted ⇌ 24 UDP + Anteisopentadecanoyllipoteichoic acid (n=24), linked, N-acetyl-D-glucosamine  (cytosol)
   Genes: UP17_RS23835

162. anteisopentadecanoyl-lipoteichoic acid synthesis (n=24), linked, glucose substituted (rxn10305_c0), EC 2.4.1.52
   24 UDP-glucose + Anteisopentadecanoyllipoteichoic acid (n=24), linked, unsubstituted ⇌ 24 UDP + Anteisopentadecanoyllipoteichoic acid (n=24), linked, glucose substituted  (cytosol)
   Genes: UP17_RS23840

163. Methyltransferase (rxn11944_c0), EC 2.1.1.-
   S-Adenosyl-L-methionine + Tetrahydropteroyltri-L-glutamate → S-Adenosyl-homocysteine + H+ + 5-Methyltetrahydropteroyltri-L-glutamate  (cytosol)
   Genes: UP17_RS03880

164. 14-methyl-trans-pentadec-2-enoyl-ACP:NADP+ oxidoreductase (A-specific) (rxn05432_c0), EC 1.3.1.0
   NADPH + H+ + 14-methyl-trans-pentadec-2-enoyl-ACP → NADP + 14-methyl-pentadecanoyl-ACP  (cytosol)
   Genes: UP17_RS03785

165. anteisoheptadecanoyl-UDP-glucosyltransferase (monoglucosyl) (rxn10284_c0)
   UDP-glucose + 1,2-Dianteisoheptadecanoyl-sn-glycerol ⇌ UDP + Monoglucosyl-1,2 dianteisoheptadecanoylglycerol  (cytosol)
   Genes: UP17_RS21765

166. anteisoheptadecanoyl-UDP-glucosyltransferase (diglucosyl) (rxn10275_c0)
   UDP-glucose + Monoglucosyl-1,2 dianteisoheptadecanoylglycerol ⇌ UDP + Diglucosyl-1,2 dianteisoheptadecanoylglycerol  (cytosol)
   Genes: UP17_RS21765

167. anteisoheptadecanoyl-lipoteichoic acid synthesis (n=24), linked, unsubstituted (rxn10293_c0), EC 2.7.8.12
   24 CDPglycerol + Diglucosyl-1,2 dianteisoheptadecanoylglycerol ⇌ 24 CMP + 24 H+ + Anteisoheptadecanoyllipoteichoic acid (n=24), linked, unsubstituted  (cytosol)
   Genes: UP17_RS23875 and UP17_RS23885 and UP17_RS05360

168. anteisoheptadecanoyl-lipoteichoic acid synthesis (n=24), linked, N-acetylglucosamine substituted (rxn10311_c0), EC 2.7.8.-
   24 UDP-N-acetylglucosamine + Anteisoheptadecanoyllipoteichoic acid (n=24), linked, unsubstituted ⇌ 24 UDP + Anteisoheptadecanoyllipoteichoic acid (n=24), linked, N-acetyl-D-glucosamine  (cytosol)
   Genes: UP17_RS23835

169. anteisoheptadecanoyl-lipoteichoic acid synthesis (n=24), linked, glucose substituted (rxn10302_c0), EC 2.4.1.52
   24 UDP-glucose + Anteisoheptadecanoyllipoteichoic acid (n=24), linked, unsubstituted ⇌ 24 UDP + Anteisoheptadecanoyllipoteichoic acid (n=24), linked, glucose substituted  (cytosol)
   Genes: UP17_RS23840

170. anteisoheptadecanoyl-lipoteichoic acid synthesis (n=24), unlinked, D-alanine substituted (rxn10320_c0)
   24 ATP + 24 D-Alanine + Anteisoheptadecanoyllipoteichoic acid (n=24), linked, unsubstituted → 24 PPi + 24 AMP + 48 H+ + Anteisoheptadecanoyllipoteichoic acid (n=24), linked, D-alanine substituted  (cytosol)

171. 10-methyl-trans-undec-2-enoyl-ACP:NADP+ oxidoreductase (A-specific) (rxn05424_c0), EC 1.3.1.0
   NADPH + H+ + 10-methyl-trans-undec-2-enoyl-ACP → NADP + 10-methyl-undecanoyl-ACP  (cytosol)
   Genes: UP17_RS03785

172. 10-methyl-undecanoyl-ACP:malonyl-[acyl-carrier-protein] C-acyltransferase (decarboxylating) (rxn05425_c0), EC 2.3.1.0
   Malonyl-acyl-carrierprotein- + 10-methyl-undecanoyl-ACP → CO2 + ACP + 12-methyl-3-oxo-tridecanoyl-ACP  (cytosol)
   Genes: UP17_RS05945 and UP17_RS19760 and UP17_RS03180 and UP17_RS05950

173. 12-methyl-3-oxo-tridecanoyl-ACP:NADP+ oxidoreductase (rxn05426_c0), EC 1.1.1.0
   NADPH + H+ + 12-methyl-3-oxo-tridecanoyl-ACP ⇌ NADP + 12-methyl-3-hydroxy-tridecanoyl-ACP  (cytosol)
   Genes: UP17_RS10900 and UP17_RS10545 and UP17_RS03010 and UP17_RS10175 and UP17_RS03170 and UP17_RS06785 and UP17_RS10185 and UP17_RS13480 and UP17_RS07585 and UP17_RS14105 and UP17_RS06270

174. NAD kinase (dTTP) (rxn10060_c0), EC 2.7.1.23
   NAD + TTP ⇌ NADP + H+ + dTDP  (cytosol)
   Genes: UP17_RS06040

175. methionyl aminopeptidase (rxn12638_c0)
   H2O + gly-pro-L → Glycine + L-Proline  (cytosol)
   Genes: (UP17_RS02705 and UP17_RS21310 and UP17_RS19780 and UP17_RS11785) or UP17_RS22955 or UP17_RS16175 or (UP17_RS05185 and UP17_RS01785)

176. (S)-2-methylbutanoyl-CoA:oxygen 2,3-oxidoreductase (rxn02268_c0), EC 1.3.99.2
   O2 + 2 2-Methylbutyryl-CoA → 2 H2O + 2 Tiglyl-CoA  (cytosol)
   Genes: UP17_RS24340 and UP17_RS23195 and UP17_RS03725 and UP17_RS10190 and UP17_RS11825 and UP17_RS24335 and UP17_RS06225 and UP17_RS12365

177. FACOAL150(anteiso) (rxn05248_c0), EC 6.2.1.3
   ATP + CoA + fa4 → PPi + AMP + fa4coa  (cytosol)
   Genes: UP17_RS10125 and UP17_RS11080 and UP17_RS05635 and UP17_RS03735 and UP17_RS21145 and UP17_RS17915

178. 8-methyl-trans-non-2-enoyl-ACP:NADP+ oxidoreductase (A-specific) (rxn05420_c0), EC 1.3.1.0
   NADPH + H+ + 8-methyl-trans-non-2-enoyl-ACP → NADP + 8-methyl-nonanoyl-ACP  (cytosol)
   Genes: UP17_RS03785

179. 8-methyl-nonanoyl-ACP:malonyl-[acyl-carrier-protein] C-acyltransferase (decarboxylating) (rxn05421_c0), EC 2.3.1.0
   Malonyl-acyl-carrierprotein- + 8-methyl-nonanoyl-ACP → CO2 + ACP + 10-methyl-3-oxo-undecanoyl-ACP  (cytosol)
   Genes: UP17_RS05945 and UP17_RS19760 and UP17_RS03180 and UP17_RS05950

180. 10-methyl-3-oxo-undecanoyl-ACP:NADP+ oxidoreductase (rxn05422_c0), EC 1.1.1.0
   NADPH + H+ + 10-methyl-3-oxo-undecanoyl-ACP ⇌ NADP + 10-methyl-3-hydroxy-undecanoyl-ACP  (cytosol)
   Genes: UP17_RS10900 and UP17_RS10545 and UP17_RS03010 and UP17_RS10175 and UP17_RS03170 and UP17_RS10185 and UP17_RS06785 and UP17_RS13480 and UP17_RS07585 and UP17_RS14105 and UP17_RS06270

181. 6-methyl-trans-hept-2-enoyl-ACP:NADP+ oxidoreductase (A-specific) (rxn05416_c0), EC 1.3.1.0
   NADPH + H+ + 6-methyl-trans-hept-2-enoyl-ACP → NADP + 6-methyl-heptanoyl-ACP  (cytosol)
   Genes: UP17_RS03785

182. 6-methyl-heptanoyl-ACP:malonyl-[acyl-carrier-protein] C-acyltransferase (decarboxylating) (rxn05417_c0), EC 2.3.1.0
   Malonyl-acyl-carrierprotein- + 6-methyl-heptanoyl-ACP → CO2 + ACP + 8-methyl-3-oxo-nonanoyl-ACP  (cytosol)
   Genes: UP17_RS05945 and UP17_RS19760 and UP17_RS05950 and UP17_RS03180

183. 8-methyl-3-oxo-nonanoyl-ACP:NADP+ oxidoreductase (rxn05418_c0), EC 1.1.1.0
   NADPH + H+ + 8-methyl-3-oxo-nonanoyl-ACP ⇌ NADP + 8-methyl-3-hydroxy-nonanoyl-ACP  (cytosol)
   Genes: UP17_RS10900 and UP17_RS10545 and UP17_RS03010 and UP17_RS10175 and UP17_RS03170 and UP17_RS06785 and UP17_RS10185 and UP17_RS13480 and UP17_RS07585 and UP17_RS14105 and UP17_RS06270

184. NCAIR synthetase and NCAIR mutase (rxn05229_c0)
   ATP + H2CO3 + AIR → ADP + Phosphate + H+ + 5'-Phosphoribosyl-4-carboxy-5-aminoimidazole  (cytosol)
   Genes: UP17_RS01950 and UP17_RS01955

185. 14-methyl-trans-pentadec-2-enoyl-ACP:NAD+ oxidoreductase (A-specific) (rxn05450_c0), EC 1.3.1.0
   NADH + H+ + 14-methyl-trans-pentadec-2-enoyl-ACP → NAD + 14-methyl-pentadecanoyl-ACP  (cytosol)
   Genes: UP17_RS06060

186. 4-amino-5-hydroxymethyl-2-methylpyrimidine synthetase (rxn09997_c0)
   H2O + AIR ⇌ 0.5 O2 + Phosphate + H+ + Glycolaldehyde + Toxopyrimidine  (cytosol)
   Genes: UP17_RS04100

187. Acetyl-CoA:carbon-dioxide ligase (ADP-forming) (rxn06673_c0), EC 6.4.1.2
   Acetyl-CoA + Carboxybiotin-carboxyl-carrier protein → Malonyl-CoA + Holo-[carboxylase]  (cytosol)
   Genes: UP17_RS18210 and UP17_RS01770 and UP17_RS10210 and UP17_RS01765 and UP17_RS15950 and UP17_RS18205
   KEGG R04386

188. 10-methyl-trans-undec-2-enoyl-ACP:NAD+ oxidoreductase (A-specific) (rxn05448_c0), EC 1.3.1.0
   NADH + H+ + 10-methyl-trans-undec-2-enoyl-ACP → NAD + 10-methyl-undecanoyl-ACP  (cytosol)
   Genes: UP17_RS06060

189. 6-methyl-trans-hept-2-enoyl-ACP:NAD+ oxidoreductase (A-specific) (rxn05446_c0), EC 1.3.1.0
   NADH + H+ + 6-methyl-trans-hept-2-enoyl-ACP → NAD + 6-methyl-heptanoyl-ACP  (cytosol)
   Genes: UP17_RS06060

190. guanylate kinase (GMP:dATP) (rxn09562_c0)
   H+ + dATP + GMP ⇌ GDP + dADP  (cytosol)
   Genes: UP17_RS07470

191. Isomaltose 6-alpha-D-glucanohydrolase (rxn01259_c0), EC 3.2.1.10
   H2O + Brachiose → 2 D-Glucose  (cytosol)
   Genes: UP17_RS23240

192. beta-glucosidase (methyl-alpha-D-glucoside) (rxn09978_c0), EC 3.2.1.21
   H2O + alpha-Methyl-D-glucoside ⇌ D-Glucose + Methanol  (cytosol)
   Genes: UP17_RS06290

193. beta-glucosidase (rxn09979_c0), EC 3.2.1.21
   H2O + beta-Methylglucoside ⇌ D-Glucose + Methanol  (cytosol)
   Genes: UP17_RS06290

194. RNA transcription (rxn13784_c0)
   → RNA transcription  (cytosol)
   Genes: UP17_RS07595 and UP17_RS07640 and UP17_RS15290 and UP17_RS24910 and UP17_RS25060 and UP17_RS00650 and UP17_RS00815 and UP17_RS07960 and UP17_RS00645 and UP17_RS24915 and UP17_RS16645

195. isotetradecanoyl-UDP-glucosyltransferase (monoglucosyl) (rxn10285_c0)
   UDP-glucose + 1,2-Diisotetradecanoyl-sn-glycerol ⇌ UDP + Monoglucosyl-1,2 diisotetradecanoylglycerol  (cytosol)
   Genes: UP17_RS21765

196. isotetradecanoyl-UDP-glucosyltransferase (diglucosyl) (rxn10276_c0)
   UDP-glucose + Monoglucosyl-1,2 diisotetradecanoylglycerol ⇌ UDP + Diglucosyl-1,2 diisotetradecanoylglycerol  (cytosol)
   Genes: UP17_RS21765

197. isotetradecanoyl-lipoteichoic acid synthesis (n=24), linked, unsubstituted (rxn10294_c0), EC 2.7.8.12
   24 CDPglycerol + Diglucosyl-1,2 diisotetradecanoylglycerol ⇌ 24 CMP + 24 H+ + Isotetradecanoyllipoteichoic acid (n=24), linked, unsubstituted  (cytosol)
   Genes: UP17_RS23875 and UP17_RS23885 and UP17_RS05360

198. isotetradecanoyl-lipoteichoic acid synthesis (n=24), linked, glucose substituted (rxn10303_c0), EC 2.4.1.52
   24 UDP-glucose + Isotetradecanoyllipoteichoic acid (n=24), linked, unsubstituted ⇌ 24 UDP + Isotetradecanoyllipoteichoic acid (n=24), linked, glucose substituted  (cytosol)
   Genes: UP17_RS23840

199. isotetradecanoyl-lipoteichoic acid synthesis (n=24), linked, N-acetylglucosamine substituted (rxn10312_c0), EC 2.7.8.-
   24 UDP-N-acetylglucosamine + Isotetradecanoyllipoteichoic acid (n=24), linked, unsubstituted ⇌ 24 UDP + Isotetradecanoyllipoteichoic acid (n=24), linked, N-acetyl-D-glucosamine  (cytosol)
   Genes: UP17_RS23835

200. Ferrocytochrome-c:oxygen oxidoreductase (rxn00058_c0), EC 1.7.2.1, 1.9.3.1
   O2 + 4 H+ + 4 Cytochrome c2+ ⇌ 2 H2O + 4 Cytochrome c3+  (cytosol)
   Genes: UP17_RS07100 or UP17_RS07115 or UP17_RS07105 or UP17_RS07110
   KEGG R00081

201. N-(omega)-Hydroxyarginine,NADPH:oxygen oxidoreductase (rxn00082_c0), EC 1.14.13.39
   NADPH + O2 + 2 N-(omega)-Hydroxyarginine ⇌ NADP + 5 H+ + 2 Citrulline + 2 NO  (cytosol)
   Genes: UP17_RS13515

202. aldehyde dehydrogenase (aminoacetaldehyde, NAD) (rxn05735_c0)
   H2O + NAD + Aminoacetaldehyde → NADH + Glycine + 2 H+  (cytosol)
   Genes: UP17_RS09405 and UP17_RS10910 and UP17_RS02590 and UP17_RS09445 and UP17_RS13285 and UP17_RS13870 and UP17_RS06635 and UP17_RS25110 and UP17_RS14810 and UP17_RS06415

203. aminopeptidase (rxn12643_c0), EC 3.4.13.18
   H2O + Ala-Leu → L-Alanine + L-Leucine  (cytosol)
   Genes: (UP17_RS02705 and UP17_RS21310 and UP17_RS19780 and UP17_RS11785) or UP17_RS22955 or UP17_RS16175 or (UP17_RS05185 and UP17_RS01785)

204. FACOAL170(anteiso) (rxn05251_c0), EC 6.2.1.3
   ATP + CoA + fa12 → PPi + AMP + fa12coa  (cytosol)
   Genes: UP17_RS10125 and UP17_RS11080 and UP17_RS05635 and UP17_RS03735 and UP17_RS21145 and UP17_RS17915

205. Protein biosynthesis (rxn13782_c0)
   → Protein biosynthesis  (cytosol)
   Genes: UP17_RS18435 and UP17_RS00800 and UP17_RS15190 and UP17_RS00690 and UP17_RS18055 and UP17_RS00735 and UP17_RS00625 and UP17_RS25065 and UP17_RS00665 and UP17_RS07540 and UP17_RS24275 and UP17_RS00775 and UP17_RS00780 and UP17_RS02050 and UP17_RS17625 and UP17_RS00755 and UP17_RS00750 and UP17_RS22585 and UP17_RS20790 and UP17_RS02055 and UP17_RS24955 and UP17_RS00710 and UP17_RS00720 and UP17_RS07385 and UP17_RS00685 and UP17_RS17355 and UP17_RS00570 and UP17_RS00715 and UP17_RS00080 and UP17_RS00850 and UP17_RS00585 and UP17_RS07905 and UP17_RS00680 and UP17_RS00700 and UP17_RS00730 and UP17_RS07645 and UP17_RS00810 and UP17_RS00695 and UP17_RS24985 and UP17_RS16670 and UP17_RS05965 and UP17_RS18430 and UP17_RS07620 and UP17_RS07495 and UP17_RS00630 and UP17_RS16820 and UP17_RS19610 and UP17_RS00845 and UP17_RS00445 and UP17_RS00805 and UP17_RS17525 and UP17_RS05320 and UP17_RS22575 and UP17_RS17960 and UP17_RS24975 and UP17_RS00760 and UP17_RS00660 and UP17_RS18060 and UP17_RS08000 and UP17_RS00705 and UP17_RS22005 and UP17_RS00725 and UP17_RS16745 and UP17_RS00820 and UP17_RS24370 and UP17_RS17020 and UP17_RS00225 and UP17_RS00740 and UP17_RS17955 and UP17_RS18075 and UP17_RS00765 and UP17_RS17350 and UP17_RS00745 and UP17_RS16675 and UP17_RS17515 and UP17_RS00635 and UP17_RS00385 and UP17_RS02060 and UP17_RS00770 and UP17_RS07215

206. stearoyl-UDP-glucosyltransferase (monoglucosyl) (rxn10282_c0)
   UDP-glucose + 1,2-Diacyl-sn-glycerol dioctadecanoyl ⇌ UDP + Monoglucosyl-1,2 distearoylglycerol  (cytosol)
   Genes: UP17_RS21765

207. stearoyl-UDP-glucosyltransferase (diglucosyl) (rxn10273_c0)
   UDP-glucose + Monoglucosyl-1,2 distearoylglycerol ⇌ UDP + Diglucosyl-1,2 distearoylglycerol  (cytosol)
   Genes: UP17_RS21765

208. stearoyl-lipoteichoic acid synthesis (n=24), linked, unsubstituted (rxn10291_c0), EC 2.7.8.12
   24 CDPglycerol + Diglucosyl-1,2 distearoylglycerol ⇌ 24 CMP + 24 H+ + Stearoyllipoteichoic acid (n=24), linked, unsubstituted  (cytosol)
   Genes: UP17_RS23875 and UP17_RS23885 and UP17_RS05360

209. stearoyl-lipoteichoic acid synthesis (n=24), linked, N-acetylglucosamine substituted (rxn10309_c0), EC 2.7.8.-
   24 UDP-N-acetylglucosamine + Stearoyllipoteichoic acid (n=24), linked, unsubstituted ⇌ 24 UDP + Stearoyllipoteichoic acid (n=24), linked, N-acetyl-D-glucosamine  (cytosol)
   Genes: UP17_RS23835

210. stearoyl-lipoteichoic acid synthesis (n=24), linked, glucose substituted (rxn10300_c0), EC 2.4.1.52
   24 UDP-glucose + Stearoyllipoteichoic acid (n=24), linked, unsubstituted ⇌ 24 UDP + Stearoyllipoteichoic acid (n=24), linked, glucose substituted  (cytosol)
   Genes: UP17_RS23840

211. stearoyl-lipoteichoic acid synthesis (n=24), unlinked, D-alanine substituted (rxn10318_c0)
   24 ATP + 24 D-Alanine + Stearoyllipoteichoic acid (n=24), linked, unsubstituted → 24 PPi + 24 AMP + 48 H+ + Stearoyllipoteichoic acid (n=24), linked, D-alanine substituted  (cytosol)

212. Octodecanoyl-ACP:NADP+ oxidoreductase (A-specific) (rxn05463_c0), EC 1.3.1.0
   NADPH + H+ + trans-Octodec-2-enoyl-ACP → NADP + Octodecanoyl-ACP  (cytosol)
   Genes: UP17_RS03785

213. 4-methyl-trans-pent-2-enoyl-ACP:NADP+ oxidoreductase (A-specific) (rxn05412_c0), EC 1.3.1.0
   NADPH + H+ + 4-methyl-trans-pent-2-enoyl-ACP → NADP + 4-methyl-pentanoyl-ACP  (cytosol)
   Genes: UP17_RS03785

214. 4-methyl-pentanoyl-ACP:malonyl-[acyl-carrier-protein] C-acyltransferase (decarboxylating) (rxn05413_c0), EC 2.3.1.0
   Malonyl-acyl-carrierprotein- + 4-methyl-pentanoyl-ACP → CO2 + ACP + 6-methyl-3-oxo-heptanoyl-ACP  (cytosol)
   Genes: UP17_RS05945 and UP17_RS19760 and UP17_RS03180 and UP17_RS05950

215. 6-methyl-3-oxo-heptanoyl-ACP:NADP+ oxidoreductase (rxn05414_c0), EC 1.1.1.0
   NADPH + H+ + 6-methyl-3-oxo-heptanoyl-ACP ⇌ NADP + 6-methyl-3-hydroxy-heptanoyl-ACP  (cytosol)
   Genes: UP17_RS10900 and UP17_RS10545 and UP17_RS03010 and UP17_RS10175 and UP17_RS03170 and UP17_RS10185 and UP17_RS06785 and UP17_RS13480 and UP17_RS07585 and UP17_RS14105 and UP17_RS06270

216. 12-methyl-trans-tridec-2-enoyl-ACP:NADP+ oxidoreductase (A-specific) (rxn05428_c0), EC 1.3.1.0
   NADPH + H+ + 12-methyl-trans-tridec-2-enoyl-ACP → NADP + 12-methyl-tridecanoyl-ACP  (cytosol)
   Genes: UP17_RS03785

217. 12-methyl-tridecanoyl-ACP:malonyl-[acyl-carrier-protein] C-acyltransferase (decarboxylating) (rxn05429_c0), EC 2.3.1.0
   Malonyl-acyl-carrierprotein- + 12-methyl-tridecanoyl-ACP → CO2 + ACP + 14-methyl-3-oxo-pentadecanoyl-ACP  (cytosol)
   Genes: UP17_RS05945 and UP17_RS19760 and UP17_RS03180 and UP17_RS05950

218. 14-methyl-3-oxo-pentadecanoyl-ACP:NADP+ oxidoreductase (rxn05430_c0), EC 1.1.1.0
   NADPH + H+ + 14-methyl-3-oxo-pentadecanoyl-ACP ⇌ NADP + 14-methyl-3-hydroxy-pentadecanoyl-ACP  (cytosol)
   Genes: UP17_RS10900 and UP17_RS10545 and UP17_RS03010 and UP17_RS10175 and UP17_RS03170 and UP17_RS06785 and UP17_RS10185 and UP17_RS13480 and UP17_RS07585 and UP17_RS14105 and UP17_RS06270

219. Maltodextrin glucosidase (dextrin) (rxn09989_c0)
   5 H2O + Dextrin → 6 D-Glucose  (cytosol)
   Genes: UP17_RS23240

220. ATP:D-fructose 6-phosphotransferase (rxn00547_c0), EC 2.7.1.1, 2.7.1.4
   ATP + D-Fructose ⇌ ADP + H+ + D-fructose-6-phosphate  (cytosol)
   Genes: UP17_RS08510 and UP17_RS13680
   KEGG R00760

221. D-mannose-6-phosphate aldose-ketose-isomerase (rxn00559_c0), EC 5.3.1.8
   D-mannose-6-phosphate ⇌ D-fructose-6-phosphate  (cytosol)
   Genes: UP17_RS08535 and UP17_RS03160 and UP17_RS08530
   KEGG R00772

222. D-glucose-6-phosphate aldose-ketose-isomerase (rxn00558_c0), EC 5.3.1.9
   D-glucose-6-phosphate ⇌ D-fructose-6-phosphate  (cytosol)
   Genes: UP17_RS22780
   KEGG R00771

223. isoheptadecanoyl-UDP-glucosyltransferase (monoglucosyl) (rxn10283_c0)
   UDP-glucose + 1,2-Diisoheptadecanoyl-sn-glycerol ⇌ UDP + Monoglucosyl-1,2 diisoheptadecanoylglycerol  (cytosol)
   Genes: UP17_RS21765

224. isoheptadecanoyl-UDP-glucosyltransferase (diglucosyl) (rxn10274_c0)
   UDP-glucose + Monoglucosyl-1,2 diisoheptadecanoylglycerol ⇌ UDP + Diglucosyl-1,2 diisoheptadecanoylglycerol  (cytosol)
   Genes: UP17_RS21765

225. isoheptadecanoyl-lipoteichoic acid synthesis (n=24), linked, unsubstituted (rxn10292_c0), EC 2.7.8.12
   24 CDPglycerol + Diglucosyl-1,2 diisoheptadecanoylglycerol ⇌ 24 CMP + 24 H+ + Isoheptadecanoyllipoteichoic acid (n=24), linked, unsubstituted  (cytosol)
   Genes: UP17_RS23875 and UP17_RS23885 and UP17_RS05360

226. isoheptadecanoyl-lipoteichoic acid synthesis (n=24), linked, N-acetylglucosamine substituted (rxn10310_c0), EC 2.7.8.-
   24 UDP-N-acetylglucosamine + Isoheptadecanoyllipoteichoic acid (n=24), linked, unsubstituted ⇌ 24 UDP + Isoheptadecanoyllipoteichoic acid (n=24), linked, N-acetyl-D-glucosamine  (cytosol)
   Genes: UP17_RS23835

227. isoheptadecanoyl-lipoteichoic acid synthesis (n=24), linked, glucose substituted (rxn10301_c0), EC 2.4.1.52
   24 UDP-glucose + Isoheptadecanoyllipoteichoic acid (n=24), linked, unsubstituted ⇌ 24 UDP + Isoheptadecanoyllipoteichoic acid (n=24), linked, glucose substituted  (cytosol)
   Genes: UP17_RS23840

228. isoheptadecanoyl-lipoteichoic acid synthesis (n=24), unlinked, D-alanine substituted (rxn10319_c0)
   24 ATP + 24 D-Alanine + Isoheptadecanoyllipoteichoic acid (n=24), linked, unsubstituted → 24 PPi + 24 AMP + 48 H+ + Isoheptadecanoyllipoteichoic acid (n=24), linked, D-alanine substituted  (cytosol)

229. 2-Acetolactate methylmutase (rxn02187_c0), EC 5.4.99.3
   ALCTT ⇌ 2-Oxo-3-hydroxyisovalerate  (cytosol)
   Genes: UP17_RS12475 and UP17_RS17730 and UP17_RS12480
   KEGG R03052

230. 3-Oxooctodecanoyl-ACP:malonyl-[acyl-carrier-protein] C-acyltransferase (decarboxylating) (rxn05460_c0), EC 2.3.1.0
   hexadecanoyl-acp + Malonyl-acyl-carrierprotein- → CO2 + ACP + 3-Oxooctodecanoyl-ACP  (cytosol)
   Genes: UP17_RS05945 and UP17_RS19760 and UP17_RS05950 and UP17_RS03180

231. 3-Hydroxyoctodecanoyl-ACP:NADP+ oxidoreductase (rxn05461_c0), EC 1.1.1.0
   NADPH + H+ + 3-Oxooctodecanoyl-ACP ⇌ NADP + 3-Hydroxyoctodecanoyl-ACP  (cytosol)
   Genes: UP17_RS10900 and UP17_RS10545 and UP17_RS03010 and UP17_RS10175 and UP17_RS03170 and UP17_RS10185 and UP17_RS06785 and UP17_RS13480 and UP17_RS07585 and UP17_RS14105 and UP17_RS06270

232. rxn04132 (rxn04132_c0)
   H2O + 5-Hydroxyisourate → CO2 + H+ + (R)-Allantoin  (cytosol)
   KEGG R06063

233. sulphite reductase (rxn05902_c0), EC 1.8.7.1
   3 H2O + H2S + 3 Oxidizedferredoxin ⇌ 6 H+ + Sulfite + 3 Reducedferredoxin  (cytosol)
   Genes: UP17_RS12955

234. FACOAL140(ISO) (rxn05247_c0), EC 6.2.1.3
   ATP + CoA + fa1 → PPi + AMP + fa1coa  (cytosol)
   Genes: UP17_RS10125 and UP17_RS11080 and UP17_RS05635 and UP17_RS03735 and UP17_RS21145 and UP17_RS17915

235. 4-methyl-trans-pent-2-enoyl-ACP:NAD+ oxidoreductase (A-specific) (rxn05445_c0), EC 1.3.1.0
   NADH + H+ + 4-methyl-trans-pent-2-enoyl-ACP → NAD + 4-methyl-pentanoyl-ACP  (cytosol)
   Genes: UP17_RS06060

236. 12-methyl-trans-tridec-2-enoyl-ACP:NAD+ oxidoreductase (A-specific) (rxn05449_c0), EC 1.3.1.0
   NADH + H+ + 12-methyl-trans-tridec-2-enoyl-ACP → NAD + 12-methyl-tridecanoyl-ACP  (cytosol)
   Genes: UP17_RS06060

237. Glycerone phosphate phosphohydrolase (alkaline optimum) (rxn00743_c0), EC 3.1.3.1, 3.1.3.2
   H2O + Glycerone-phosphate → Phosphate + Glycerone  (cytosol)
   Genes: UP17_RS09020 and UP17_RS19065 and UP17_RS22605 and UP17_RS23930
   KEGG R01010

238. glycerol-3-phosphate: acyl-coa acyltransferase (16:0) (rxn10202_c0), EC 2.3.1.15
   H+ + Glycerol-3-phosphate + Palmitoyl-CoA → CoA + 1-hexadecanoyl-sn-glycerol 3-phosphate  (cytosol)
   Genes: UP17_RS10655 and UP17_RS21660 and UP17_RS07575

239. palmitoyl-1-acylglycerol-3-phosphate O-acyltransferase (rxn10211_c0), EC 2.3.1.51
   Palmitoyl-CoA + 1-hexadecanoyl-sn-glycerol 3-phosphate → CoA + 1,2-dihexadecanoyl-sn-glycerol 3-phosphate  (cytosol)
   Genes: UP17_RS15515

240. FACOAL170(ISO) (rxn05252_c0), EC 6.2.1.3
   ATP + CoA + fa11 → PPi + AMP + fa11coa  (cytosol)
   Genes: UP17_RS10125 and UP17_RS11080 and UP17_RS05635 and UP17_RS03735 and UP17_RS21145 and UP17_RS17915

241. isohexadecanoyl-UDP-glucosyltransferase (monoglucosyl) (rxn10288_c0)
   UDP-glucose + 1,2-Diisohexadecanoyl-sn-glycerol ⇌ UDP + Monoglucosyl-1,2 diisohexadecanoylglycerol  (cytosol)
   Genes: UP17_RS21765

242. isohexadecanoyl-UDP-glucosyltransferase (diglucosyl) (rxn10279_c0)
   UDP-glucose + Monoglucosyl-1,2 diisohexadecanoylglycerol ⇌ UDP + Diglucosyl-1,2 diisohexadecanoylglycerol  (cytosol)
   Genes: UP17_RS21765

243. isohexadecanoyl-lipoteichoic acid synthesis (n=24), linked, unsubstituted (rxn10297_c0), EC 2.7.8.12
   24 CDPglycerol + Diglucosyl-1,2 diisohexadecanoylglycerol ⇌ 24 CMP + 24 H+ + Isohexadecanoyllipoteichoic acid (n=24), linked, unsubstituted  (cytosol)
   Genes: UP17_RS23875 and UP17_RS23885 and UP17_RS05360

244. isohexadecanoyl-lipoteichoic acid synthesis (n=24), linked, glucose substituted (rxn10306_c0), EC 2.4.1.52
   24 UDP-glucose + Isohexadecanoyllipoteichoic acid (n=24), linked, unsubstituted ⇌ 24 UDP + Isohexadecanoyllipoteichoic acid (n=24), linked, glucose substituted  (cytosol)
   Genes: UP17_RS23840

245. isohexadecanoyl-lipoteichoic acid synthesis (n=24), linked, N-acetylglucosamine substituted (rxn10315_c0), EC 2.7.8.-
   24 UDP-N-acetylglucosamine + Isohexadecanoyllipoteichoic acid (n=24), linked, unsubstituted ⇌ 24 UDP + Isohexadecanoyllipoteichoic acid (n=24), linked, N-acetyl-D-glucosamine  (cytosol)
   Genes: UP17_RS23835

246. palmitoyl-UDP-glucosyltransferase (monoglucosyl) (rxn10280_c0)
   UDP-glucose + 1,2-Diacyl-sn-glycerol dihexadecanoyl ⇌ UDP + Monoglucosyl-1,2 dipalmitoylglycerol  (cytosol)
   Genes: UP17_RS21765

247. palmitoyl-UDP-glucosyltransferase (diglucosyl) (rxn10271_c0)
   UDP-glucose + Monoglucosyl-1,2 dipalmitoylglycerol ⇌ UDP + Diglucosyl-1,2 dipalmitoylglycerol  (cytosol)
   Genes: UP17_RS21765

248. palmitoyl-lipoteichoic acid synthesis (n=24), linked, unsubstituted (rxn10289_c0), EC 2.7.8.12
   24 CDPglycerol + Diglucosyl-1,2 dipalmitoylglycerol ⇌ 24 CMP + 24 H+ + Palmitoyllipoteichoic acid (n=24), linked, unsubstituted  (cytosol)
   Genes: UP17_RS23875 and UP17_RS23885 and UP17_RS05360

249. palmitoyl-lipoteichoic acid synthesis (n=24), linked, glucose substituted (rxn10298_c0), EC 2.4.1.52
   24 UDP-glucose + Palmitoyllipoteichoic acid (n=24), linked, unsubstituted ⇌ 24 UDP + Palmitoyllipoteichoic acid (n=24), linked, glucose substituted  (cytosol)
   Genes: UP17_RS23840

250. palmitoyl-lipoteichoic acid synthesis (n=24), linked, N-acetylglucosamine substituted (rxn10307_c0), EC 2.7.8.-
   24 UDP-N-acetylglucosamine + Palmitoyllipoteichoic acid (n=24), linked, unsubstituted ⇌ 24 UDP + Palmitoyllipoteichoic acid (n=24), linked, N-acetyl-D-glucosamine  (cytosol)
   Genes: UP17_RS23835

251. FACOAL150(ISO) (rxn05249_c0), EC 6.2.1.3
   ATP + CoA + fa3 → PPi + AMP + fa3coa  (cytosol)
   Genes: UP17_RS10125 and UP17_RS11080 and UP17_RS05635 and UP17_RS03735 and UP17_RS21145 and UP17_RS17915

252. Dihydrolipoamide:NAD+ oxidoreductase (rxn01241_c0), EC 1.8.1.4
   NAD + Dihydrolipoamide ⇌ NADH + H+ + Lipoamide  (cytosol)
   Genes: (UP17_RS11890 and UP17_RS05210 and UP17_RS16025) or (UP17_RS06950 and UP17_RS10525) or UP17_RS11930
   KEGG R01698

253. 6-phospho-beta-D-glucosyl-(1->4)-D-glucose 6-phosphoglucohydrolase (rxn00608_c0), EC 3.2.1.86
   H2O + cellobiose 6-phoshate → D-Glucose + D-glucose-6-phosphate  (cytosol)
   Genes: UP17_RS08275 and UP17_RS14775
   KEGG R00839

254. 8-methyl-trans-non-2-enoyl-ACP:NAD+ oxidoreductase (A-specific) (rxn05447_c0), EC 1.3.1.0
   NADH + H+ + 8-methyl-trans-non-2-enoyl-ACP → NAD + 8-methyl-nonanoyl-ACP  (cytosol)
   Genes: UP17_RS06060

255. CDP-glycerol:poly(glycerophosphate) glycerophosphotransferase (rxn10192_c0), EC 2.7.8.12
   45 CDPglycerol + N-Acetyl-beta-D-mannosaminyl-1,4-N-acetyl-D- glucosaminyldiphosphoundecaprenol ⇌ 45 CMP + 45 H+ + Prenol-45n teichoic acid  (cytosol)
   Genes: UP17_RS23875 and UP17_RS23885 and UP17_RS05360 and UP17_RS23895

256. Poly(glycerol-phosphate) alpha-glucosyltransferase (rxn10193_c0), EC 2.4.1.52
   45 UDP-glucose + Prenol-45n teichoic acid ⇌ 45 UDP + Prenol-45n teichoic acid-glucose substituted  (cytosol)
   Genes: UP17_RS23840

257. D-alanine-poly(phosphoribitol) ligase (rxn10191_c0), EC 6.1.1.13
   45 ATP + 45 D-Alanine + Prenol-45n teichoic acid → 45 PPi + 45 AMP + 90 H+ + Prenol-45n teichoic acid-alanine substituted  (cytosol)

258. rxn04133 (rxn04133_c0)
   H2O + 5-Hydroxyisourate → CO2 + H+ + Allantoin  (cytosol)
   KEGG R06064

259. Allantoin amidohydrolase (rxn01748_c0), EC 3.5.2.5
   H2O + Allantoin ⇌ Allantoate  (cytosol)
   Genes: UP17_RS04860
   KEGG R02424

260. isopentadecanoyl-UDP-glucosyltransferase (monoglucosyl) (rxn10286_c0)
   UDP-glucose + 1,2-Diisopentadecanoyl-sn-glycerol ⇌ UDP + Monoglucosyl-1,2 diisopentadecanoylglycerol  (cytosol)
   Genes: UP17_RS21765

261. isopentadecanoyl-UDP-glucosyltransferase (diglucosyl) (rxn10277_c0)
   UDP-glucose + Monoglucosyl-1,2 diisopentadecanoylglycerol ⇌ UDP + Diglucosyl-1,2 diisopentadecanoylglycerol  (cytosol)
   Genes: UP17_RS21765

262. isopentadecanoyl-lipoteichoic acid synthesis (n=24), linked, unsubstituted (rxn10295_c0), EC 2.7.8.12
   24 CDPglycerol + Diglucosyl-1,2 diisopentadecanoylglycerol ⇌ 24 CMP + 24 H+ + Isopentadecanoyllipoteichoic acid (n=24), linked, unsubstituted  (cytosol)
   Genes: UP17_RS23875 and UP17_RS23885 and UP17_RS05360

263. isopentadecanoyl-lipoteichoic acid synthesis (n=24), linked, glucose substituted (rxn10304_c0), EC 2.4.1.52
   24 UDP-glucose + Isopentadecanoyllipoteichoic acid (n=24), linked, unsubstituted ⇌ 24 UDP + Isopentadecanoyllipoteichoic acid (n=24), linked, glucose substituted  (cytosol)
   Genes: UP17_RS23840

264. isopentadecanoyl-lipoteichoic acid synthesis (n=24), linked, N-acetylglucosamine substituted (rxn10313_c0), EC 2.7.8.-
   24 UDP-N-acetylglucosamine + Isopentadecanoyllipoteichoic acid (n=24), linked, unsubstituted ⇌ 24 UDP + Isopentadecanoyllipoteichoic acid (n=24), linked, N-acetyl-D-glucosamine  (cytosol)
   Genes: UP17_RS23835

265. Nomega,Nomega'-dimethyl-L-arginine dimethylamidohydrolase (rxn01819_c0), EC 3.5.3.18
   H2O + NG,NG-Dimethyl-L-arginine → Citrulline + (CH3)2NH  (cytosol)
   Genes: UP17_RS05445 and UP17_RS14860 and UP17_RS14880
   KEGG R02513

266. Acetamide amidohydrolase (rxn00231_c0), EC 3.5.1.4
   H2O + Acetamide → NH3 + Acetate  (cytosol)
   Genes: UP17_RS14180
   KEGG R00321

267. myristoyl-UDP-glucosyltransferase (monoglucosyl) (rxn10281_c0)
   UDP-glucose + 1,2-Diacyl-sn-glycerol ditetradecanoyl ⇌ UDP + Monoglucosyl-1,2 dimyristoylglycerol  (cytosol)
   Genes: UP17_RS21765

268. myristoyl-UDP-glucosyltransferase (diglucosyl) (rxn10272_c0)
   UDP-glucose + Monoglucosyl-1,2 dimyristoylglycerol ⇌ UDP + Diglucosyl-1,2 dimyristoylglycerol  (cytosol)
   Genes: UP17_RS21765

269. myristoyl-lipoteichoic acid synthesis (n=24), linked, unsubstituted (rxn10290_c0), EC 2.7.8.12
   24 CDPglycerol + Diglucosyl-1,2 dimyristoylglycerol ⇌ 24 CMP + 24 H+ + Myristoyllipoteichoic acid (n=24), linked, unsubstituted  (cytosol)
   Genes: UP17_RS23875 and UP17_RS23885 and UP17_RS05360

270. myristoyl-lipoteichoic acid synthesis (n=24), linked, glucose substituted (rxn10299_c0), EC 2.4.1.52
   24 UDP-glucose + Myristoyllipoteichoic acid (n=24), linked, unsubstituted ⇌ 24 UDP + Myristoyllipoteichoic acid (n=24), linked, glucose substituted  (cytosol)
   Genes: UP17_RS23840

271. myristoyl-lipoteichoic acid synthesis (n=24), linked, N-acetylglucosamine substituted (rxn10308_c0), EC 2.7.8.-
   24 UDP-N-acetylglucosamine + Myristoyllipoteichoic acid (n=24), linked, unsubstituted ⇌ 24 UDP + Myristoyllipoteichoic acid (n=24), linked, N-acetyl-D-glucosamine  (cytosol)
   Genes: UP17_RS23835

272. Cystathionine L-homocysteine-lyase (deaminating) (rxn00950_c0), EC 4.4.1.8
   H2O + Cystathionine → NH3 + Pyruvate + Homocysteine  (cytosol)
   Genes: UP17_RS04335 and UP17_RS22830 and UP17_RS05325 and UP17_RS12255
   KEGG R01285

273. 2-Acetolactate pyruvate-lyase (carboxylating) (rxn02185_c0), EC 2.2.1.6
   TPP + ALCTT ⇌ Pyruvate + 2-Hydroxyethyl-ThPP  (cytosol)
   Genes: UP17_RS17740 and UP17_RS17735
   KEGG R03050

274. (S)-2-Aceto-2-hydroxybutanoate pyruvate-lyase (carboxylating) (rxn03194_c0), EC 2.2.1.6
   2-Oxobutyrate + 2-Hydroxyethyl-ThPP ⇌ TPP + 2-Aceto-2-hydroxybutanoate  (cytosol)
   Genes: UP17_RS17740 and UP17_RS17735
   KEGG R04673

275. trans-Octodec-2-enoyl-ACP:NAD+ oxidoreductase (A-specific) (rxn05464_c0), EC 1.3.1.0
   NADH + H+ + trans-Octodec-2-enoyl-ACP → NAD + Octodecanoyl-ACP  (cytosol)
   Genes: UP17_RS06060

276. 2-Methylpropanoyl-CoA:oxygen 2,3-oxidoreductase (rxn01923_c0), EC 1.3.99.2
   O2 + 2 Isobutyryl-CoA → 2 H2O + 2 Methacrylyl-CoA  (cytosol)
   Genes: UP17_RS24340 and UP17_RS23195 and UP17_RS03725 and UP17_RS10190 and UP17_RS11825 and UP17_RS24335 and UP17_RS06225 and UP17_RS12365

277. rxn12008 (rxn12008_c0), EC 2.5.1.-
   Isopentenyldiphosphate + all-trans-Heptaprenyl diphosphate → PPi + H+ + Farnesylfarnesylgeraniol  (cytosol)
   KEGG R05611

278. 2-octaprenylphenol hydroxylase (rxn12225_c0)
   O2 + 2 2-Octaprenylphenol → 2 2-Octaprenyl-6-hydroxyphenol  (cytosol)

279. TECA4S (rxn10197_c0)
   H2O + 30 UDP-glucose + 30 UDP-N-acetyl-D-galactosamine → 30 UDP + 30 H+ + 30 UMP + tcam  (cytosol)

280. 2-octaprenyl-6-methoxyphenol hydroxylase (rxn12224_c0)
   O2 + 2-Octaprenyl-6-methoxyphenol → H2O + 2-Octaprenyl-6-methoxy-1,4-benzoquinone  (cytosol)

281. peptide-methionine:thioredoxin-disulfide S-oxidoreductase (rxn07438_c0), EC 1.8.4.12
   H2O + trdox + Peptide-L-methionine ⇌ trdrd + Peptide-L-methionine (R)-S-oxide  (cytosol)
   Genes: UP17_RS14325
   KEGG R07607

282. hydrogen peroxide reductase (thioredoxin) (rxn09296_c0), EC 1.11.1.-
   H2O2 + trdrd → 2 H2O + trdox  (cytosol)
   Genes: UP17_RS09340 and UP17_RS17890 and UP17_RS21645 and UP17_RS23175 and UP17_RS04655 and UP17_RS03440